Central Metabolism in an organism or community that the file does not name
Subsystem of SRR9206423.asm1 (Gibbons-Lab/2021_microbiome_course_data), a genome-scale metabolic model of an organism or community that the file does not name. It holds 7 reactions and 8 genes.
The model file names no subsystems; reactions are grouped by the subsystem or pathway that their identifiers have in BiGG, VMH, KEGG or MetaCyc, so a group may be only a fragment of its pathway.

1. 1,3-propanediol dehydrogenase, EC 1.1.1.202
   3-Hydroxypropanal + H+ + NADH ⇌ 1,3-Propanediol + NAD+  (cytosol)
   Genes: k141_118_89
   Rhea 23188, 23189; KEGG R03119; MetaNetX MNXR94691

2. Isobutyryl-CoA mutase, EC 5.4.99.13
   Butanoyl-CoA ⇌ Isobutyryl-CoA  (cytosol)
   Genes: k141_137_255
   Rhea 13141, 13142; KEGG R01181; MetaNetX MNXR100777

3. Inositol 2-dehydrogenase, EC 1.1.1.18
   Myo-Inositol + NAD+ → 2-Inosose + H+ + NADH  (cytosol)
   Genes: k141_129_120
   Rhea 16949, 16950; KEGG R01183; MetaNetX MNXR100842

4. 3-oxoacid CoA-transferase (Succinyl-CoA: acetoacetate), EC 2.8.3.5
   Acetoacetate + Succinyl-CoA ⇌ Acetoacetyl-CoA + Succinate  (cytosol)
   Genes: k141_72_79
   Rhea 25480, 25481; KEGG R00410; MetaNetX MNXR102148

5. Fumarate reductase / succinate dehydrogenase (irreversible) (periplasmic, membrane potential dissipating)
   2 H+ [periplasm] + Menaquinone 8 [cytosol] + Succinate [cytosol] → Fumarate [cytosol] + 2 H+ [cytosol] + Menaquinol 8 [cytosol]
   Genes: k141_25_94 and k141_25_95 and k141_25_96
   MetaNetX MNXR99638

6. Pyruvate,phosphate dikinase., EC 2.7.9.1
   ATP + Phosphate + Pyruvate → AMP + H+ + Phosphoenolpyruvate + Diphosphate  (cytosol)
   Genes: k141_87_42
   Rhea 10756, 10757; KEGG R00206; MetaNetX MNXR103107

7. Vinylacetyl-CoA Delta-isomerase, EC 5.3.3.3
   Vinylacetyl-CoA ⇌ Crotonoyl-CoA  (cytosol)
   Rhea 10572, 10573; KEGG R03031; MetaNetX MNXR105181

Genes: k141_118_89, k141_25_94, k141_25_95, k141_25_96, k141_137_255, k141_129_120, k141_72_79, k141_87_42